Cardiolipin Biosynthesis CL(10:0/13:0/a-13:0/21:0) (SMP0177177, PW178869)

Organism: Homo sapiens
Category: Metabolite Pathway / Metabolic

Description
Cardiolipin (CL) is an important component of the inner mitochondrial membrane where it constitutes about 20% of the total lipid composition. It is essential for the optimal function of numerous enzymes that are involved in mitochondrial energy metabolism (Wikipedia). Cardiolipin biosynthesis occurs mainly in the mitochondria, but there also exists an alternative synthesis route for CDP-diacylglycerol that takes place in the endoplasmic reticulum. This second route may supplement this pathway. All membrane-localized enzymes are coloured dark green in the image. First, dihydroxyacetone phosphate (or glycerone phosphate) from glycolysis is used by the cytosolic enzyme glycerol-3-phosphate dehydrogenase [NAD(+)] to synthesize sn-glycerol 3-phosphate. Second, the mitochondrial outer membrane enzyme glycerol-3-phosphate acyltransferase esterifies an acyl-group to the sn-1 position of sn-glycerol 3-phosphate to form 1-acyl-sn-glycerol 3-phosphate (lysophosphatidic acid or LPA). Third, the enzyme 1-acyl-sn-glycerol-3-phosphate acyltransferase converts LPA into phosphatidic acid (PA or 1,2-diacyl-sn-glycerol 3-phosphate) by esterifying an acyl-group to the sn-2 position of the glycerol backbone. PA is then transferred to the inner mitochondrial membrane to continue cardiolipin synthesis. Fourth, magnesium-dependent phosphatidate cytidylyltransferase catalyzes the conversion of PA into CDP-diacylglycerol. Fifth, CDP-diacylglycerol--glycerol-3-phosphate 3-phosphatidyltransferase synthesizes phosphatidylglycerophosphate (PGP). Sixth, phosphatidylglycerophosphatase and protein-tyrosine phosphatase dephosphorylates PGP to form phosphatidylglycerol (PG). Last, cardiolipin synthase catalyzes the synthesis of cardiolipin by transferring a phosphatidyl group from a second CDP-diacylglycerol to PG. It requires a divalent metal cation cofactor.

Proteins
Glycerol-3-phosphate dehydrogenase [NAD(+)], cytoplasmic (GPD1, P21695); 1-Acyl-sn-glycerol-3-phosphate acyltransferase epsilon (AGPAT5, Q9NUQ2); Phosphatidate cytidylyltransferase 2 (CDS2, O95674); CDP-diacylglycerol--glycerol-3-phosphate 3-phosphatidyltransferase, mitochondrial (PGS1, Q32NB8); Phosphatidylglycerophosphatase and protein-tyrosine phosphatase 1 (PTPMT1, Q8WUK0); Cardiolipin synthase (CRLS1, Q9UJA2); Glycerol-3-phosphate acyltransferase

Genes in the diagram
GPAM

Metabolites
Coenzyme A; Cytidine monophosphate; Cytidine triphosphate; Decanoyl-CoA; Dihydroxyacetone phosphate; Glycerol 3-phosphate; Hydrogen Ion; LysoPA(10:0/0:0); NAD; NADH; PA(10:0/13:0); PG(16:0/16:0); Phosphate; Pyrophosphate; Tridecanoyl-CoA; Water

Reactions among these elements
1. Dihydroxyacetone phosphate + NADH => Glycerol 3-phosphate + NAD; catalysed by Glycerol-3-phosphate dehydrogenase [NAD(+)], cytoplasmic (GPD1)
2. Decanoyl-CoA + Glycerol 3-phosphate => Coenzyme A + LysoPA(10:0/0:0); catalysed by Glycerol-3-phosphate acyltransferase (GPAM), glycerol-3-phosphate acyltransferase
3. LysoPA(10:0/0:0) + Tridecanoyl-CoA => Coenzyme A + PA(10:0/13:0); catalysed by 1-Acyl-sn-glycerol-3-phosphate acyltransferase epsilon

References
PMID 16678169, PMID 21173190, PMID 22409430, PMID 18238778, PMID 24549054, PMID 7772607, PMID 14702039, PMID 17974005